Glutathione metabolism in Salmonella enterica subsp enterica serovar Thompson str 2010K 1863
Subsystem of AGORA2 Salmonella enterica subsp enterica serovar Thompson str 2010K 1863, a genome-scale metabolic model of Salmonella enterica subsp enterica serovar Thompson str 2010K 1863, version 2.01. It holds 8 reactions and 12 genes.

1. (5-Glutamyl)-peptide:amino-acid 5-glutamyltransferase (5GLUP5T1), EC 2.3.2.2
   L-3-Cyanoalanine + L-glutamate + H+ <=> gamma-Glutamyl-beta-cyanoalanine + H2O  (cytosol)
   Genes: C764_RS0100545

2. (5-Glutamyl)-peptide:amino-acid 5-glutamyltransferase (5GLUP5T2), EC 2.3.2.2
   L-3-Cyanoalanine + L-glutamate + 2 H+ => gamma-Glutamyl-3-aminopropiononitrile + CO2 + H2O  (cytosol)
   Genes: C764_RS0100545

3. Alanyl Aminopeptidase (Cys-Gly) (AMPTASECG), EC 3.4.11.1, 3.4.11.2, 3.4.11.23, 3.4.13.-, 3.4.13.18
   L-cysteinylglycine + H2O => L-cysteine + Glycine  (cytosol)
   Genes: C764_RS0116130 or C764_RS0113620 or C764_RS0112485 or C764_RS0112975 or C764_RS0111060 or C764_RS0114370 or (C764_RS0110445 or C764_RS0111060)

4. Gamma-Glutamylcysteine Synthetase (GLUCYS), EC 6.3.2.2
   ATP + L-cysteine + L-glutamate => ADP + gamma-L-Glutamyl-L-cysteine + H+ + phosphate  (cytosol)
   Genes: C764_RS0109735

5. Glutathione Synthetase (GTHS), EC 6.3.2.3
   ATP + gamma-L-Glutamyl-L-cysteine + Glycine => ADP + Reduced glutathione + H+ + phosphate  (cytosol)
   Genes: C764_RS0104500

6. Glutathione Peroxidase (GTHP), EC 1.11.1.9
   2 Reduced glutathione + Hydrogen peroxide => Oxidized glutathione + 2 H2O  (cytosol)
   Genes: C764_RS0104125

7. glutathione disulfide reductase (GTHRD), EC 1.8.1.7
   2 Reduced glutathione + NADP+ <=> Oxidized glutathione + H+ + NADPH  (cytosol)
   Genes: C764_RS0100315

8. Gamma-glutamyltransferase (GGTA), EC 2.3.2.2
   L-cysteinylglycine + L-glutamate => Reduced glutathione + H2O  (cytosol)
   Genes: C764_RS0100545

Genes: C764_RS0100545, C764_RS0116130, C764_RS0113620, C764_RS0112485, C764_RS0112975, C764_RS0111060, C764_RS0114370, C764_RS0110445, C764_RS0109735, C764_RS0104125, C764_RS0100315, C764_RS0104500